Cardiolipin Biosynthesis CL(18:2(9Z,11Z)/18:2(9Z,12Z)/18:1(9Z)/18:2(9Z,11Z)) (SMP0656356)

Organism: Rattus norvegicus
Category: Metabolite Pathway / Metabolic
Propagated by homology from SMP0216569

Summary:
Cardiolipin (CL) is an important component of the inner mitochondrial membrane where it constitutes about 20% of the total lipid composition. It is essential for the optimal function of numerous enzymes that are involved in mitochondrial energy metabolism (Wikipedia). Cardiolipin biosynthesis occurs mainly in the mitochondria, but there also exists an alternative synthesis route for CDP-diacylglycerol that takes place in the endoplasmic reticulum. This second route may supplement this pathway. All membrane-localized enzymes are coloured dark green in the image. First, dihydroxyacetone phosphate (or glycerone phosphate) from glycolysis is used by the cytosolic enzyme glycerol-3-phosphate dehydrogenase [NAD(+)] to synthesize sn-glycerol 3-phosphate. Second, the mitochondrial outer membrane enzyme glycerol-3-phosphate acyltransferase esterifies an acyl-group to the sn-1 position of sn-glycerol 3-phosphate to form 1-acyl-sn-glycerol 3-phosphate (lysophosphatidic acid or LPA). Third, the enzyme 1-acyl-sn-glycerol-3-phosphate acyltransferase converts LPA into phosphatidic acid (PA or 1,2-diacyl-sn-glycerol 3-phosphate) by esterifying an acyl-group to the sn-2 position of the glycerol backbone. PA is then transferred to the inner mitochondrial membrane to continue cardiolipin synthesis. Fourth, magnesium-dependent phosphatidate cytidylyltransferase catalyzes the conversion of PA into CDP-diacylglycerol. Fifth, CDP-diacylglycerol--glycerol-3-phosphate 3-phosphatidyltransferase synthesizes phosphatidylglycerophosphate (PGP). Sixth, phosphatidylglycerophosphatase and protein-tyrosine phosphatase dephosphorylates PGP to form phosphatidylglycerol (PG). Last, cardiolipin synthase catalyzes the synthesis of cardiolipin by transferring a phosphatidyl group from a second CDP-diacylglycerol to PG. It requires a divalent metal cation cofactor.

References:
PMID 15057822, PMID 22673903